Pathway: Arginine biosynthesis - Halomonas sp. H5
KEGG pathway hphz00220
Organism: Halomonas sp. H5 (Prokaryotes > Bacteria > other Gammaproteobacteria > Halomonas)
The steps and any description are KEGG's general ones. This genome's genes are matched to them by orthology.
Only part of this genome's gene assignments is listed here.
Class: Metabolism > Amino acid metabolism

Ornithine biosynthesis, glutamate => ornithine (module M00028, partly present):
(1) L-Glutamate => N-Acetyl-L-glutamate. Acetyl-CoA + L-Glutamate <=> CoA + N-Acetyl-L-glutamate (R00259, EC 2.3.1.1). Catalysed by amino-acid N-acetyltransferase: argA (ACQ1W9_16755).
(2) N-Acetyl-L-glutamate => N-Acetyl-L-glutamate 5-phosphate. ATP + N-Acetyl-L-glutamate <=> ADP + N-Acetyl-L-glutamate 5-phosphate (R02649, EC 2.7.2.8). Catalysed by acetylglutamate kinase: argB (ACQ1W9_17415).
(3) N-Acetyl-L-glutamate 5-phosphate => N-Acetyl-L-glutamate 5-semialdehyde. N-Acetyl-L-glutamate 5-semialdehyde + Orthophosphate + NADP+ <=> N-Acetyl-L-glutamate 5-phosphate + NADPH + H+ (R03443, EC 1.2.1.38). Catalysed by N-acetyl-gamma-glutamyl-phosphate reductase: argC (ACQ1W9_19270).
(4) N-Acetyl-L-glutamate 5-semialdehyde => N-Acetylornithine. Reaction R02283.
(5) N-Acetylornithine => L-Ornithine. Reaction R00669 or R02282.

Ornithine-ammonia cycle (module M00978, partly present):
(1) Ammonia => L-Glutamine. Reaction R00253.
(2) L-Glutamine => Carbamoyl phosphate. 2 ATP + L-Glutamine + HCO3- + H2O <=> 2 ADP + Orthophosphate + L-Glutamate + Carbamoyl phosphate (R00575, EC 6.3.5.5). Catalysed by carbamoyl-phosphate synthase large subunit: carB (ACQ1W9_01405); carbamoyl-phosphate synthase small subunit: carA (ACQ1W9_01400).
(3) Carbamoyl phosphate => L-Citrulline. Reaction R01398.
(4) L-Citrulline => N-(L-Arginino)succinate. ATP + L-Citrulline + L-Aspartate <=> AMP + Diphosphate + N-(L-Arginino)succinate (R01954, EC 6.3.4.5). Catalysed by argininosuccinate synthase: ACQ1W9_08785.
(5) N-(L-Arginino)succinate => L-Arginine. N-(L-Arginino)succinate <=> Fumarate + L-Arginine (R01086, EC 4.3.2.1). Catalysed by argininosuccinate lyase: argH (ACQ1W9_00975).
(6) L-Arginine => CO2 + Ammonia. Reaction R13308.

Further reactions:
* L-Arginine <=> L-Citrulline. L-Arginine + H2O <=> L-Citrulline + Ammonia (R00552, EC 3.5.3.6). Catalysed by arginine deiminase: arcA (ACQ1W9_13190).
* L-Glutamine => Ammonia. L-Glutamine + H2O <=> L-Glutamate + Ammonia (R00256, EC 6.3.5.5). Catalysed by carbamoyl-phosphate synthase large subunit: carB; carbamoyl-phosphate synthase small subunit: carA.
* Urea => Ammonia + HCO3-. Urea + 2 H2O <=> HCO3- + 2 Ammonia (R13420, EC 3.5.1.5). Catalysed by urease subunit alpha: ureC (ACQ1W9_08240).
